A KEGG organism pathway
Organism: Escherichia coli B REL606 (Prokaryotes > Bacteria > Enterobacteria > Escherichia)
The steps and any description are KEGG's general ones. This genome's genes are matched to them by orthology.

Genes
  prlA (ECB_03151): protein translocase subunit SecY [K03076]
  secE (ECB_03857): translocase [K03073]
  secG (ECB_03040): protein-export membrane protein [K03075]
  secD (ECB_00356): protein export protein SecD [K03072]
  secF (ECB_00357): protein export protein SecF [K03074]
  yajC (ECB_00355): preprotein translocase subunit YajC [K03210]
  yidC (ECB_03589): inner membrane protein translocase component YidC [K03217]
  secA (ECB_00099): translocase [K03070; EC 7.4.2.8]
  secB (ECB_03467): export protein SecB [K03071]
  yacA (ECB_00098): SecA regulator SecM [K13301]
  ffh (ECB_02499): Signal Recognition Particle (SRP) component with 4.5S RNA (ffs) [K03106; EC 3.6.5.4]
  ftsY (ECB_03313): fused Signal Recognition Particle (SRP) receptor: membrane binding protein/conserved hypothetical protein [K03110]
  tatA (ECB_03729): twin argininte translocase protein A [K03116]
  tatB (ECB_03730): sec-independent translocase [K03117]
  tatC (ECB_03731): TatABCE protein translocation system subunit [K03118]
  tatE (ECB_00596): twin arginine translocase protein E [K03425]
  lepB (ECB_02462): leader peptidase (signal peptidase I) [K03100; EC 3.4.21.89]
  lspA (ECB_00031): signal peptidase II [K03101; EC 3.4.23.36]

This pathway is Protein export - Escherichia coli B REL606.
KEGG pathway ebr03060
Class: Genetic Information Processing > Folding, sorting and degradation
